One subsystem of NT5075 (franciscozorrilla/melanie_screen_GEMs), a genome-scale metabolic model of an organism or community that the file does not name: 3 reactions and 1 gene.
The model file names no subsystems; reactions are grouped by the subsystem or pathway that their identifiers have in BiGG, VMH, KEGG or MetaCyc, so a group may be only a fragment of its pathway.

- ATP + Coenzyme A + Hexadecanoate (n-C16:0) → AMP + Palmitoyl-CoA (n-C16:0CoA) + Diphosphate in the cytosol. Fatty acid  CoA ligase  hexadecanoate (EC 6.2.1.3), encoded by NC_012778_1_1794.
- ATP + Coenzyme A + Hexadecenoate (n-C16:1) → AMP + Hexadecenoyl-CoA (n-C16:1CoA) + Diphosphate in the cytosol. Fatty acid  CoA ligase  hexadecenoate, encoded by NC_012778_1_1794.
- ATP + Coenzyme A + Octadecenoate (n-C18:1) → AMP + Octadecenoyl-CoA (n-C18:1CoA) + Diphosphate in the cytosol. Fatty acid  CoA ligase  octadecenoate, encoded by NC_012778_1_1794.

Subsystem: Fatty acid activation